Model Exported from COBRA Toolbox (emilpaulitz/PCM), a genome-scale metabolic model of an organism or community that the file does not name: subsystems with one or two reactions (part 2 of 2)

MetaCyc:GDP-L-fucose biosynthesis I (from GDP-D-mannose)
- GDP-mannose + 1.28653 prot_Q9SNY3 => H2O, water + GDP-4-dehydro-6-deoxy-D-mannose in the chloroplast. GDP-alpha-D-mannose 4,6-hydro-lyase (GDP-4-dehydro-alpha-D-rhamnose-forming); (EC 4.2.1.47), encoded by At5g66280. Evidence and GPR from Uniprot or BRENDA

MetaCyc:L-cysteine biosynthesis I
- O-Acetyl-L-serine + Hydrosulfide + 0.0413889 prot_G00441 => Acetate + Cysteine in the chloroplast. O3-acetyl-L-serine:hydrogen-sulfide 2-amino-2-carboxyethyltransferase; (EC 2.5.1.47), encoded by ATBay_0_2G43060.

MetaCyc:gamma-glutamyl cycle
- H2O, water + Cys-Gly + 0.143914 prot_Q8RX72 => Glycine + Cysteine in the chloroplast. L-cysteinylglycine dipeptidase (EC 3.4.11.1, 3.4.11.2, 3.4.11.23, 3.4.13.-), encoded by At4g30910. Imported from aragem model, gpr from Uniprot
- H2O, water + Cys-Gly + 0.143954 prot_Q944P7 => Glycine + Cysteine in the chloroplast. L-cysteinylglycine dipeptidase (EC 3.4.11.1, 3.4.11.2, 3.4.11.23, 3.4.13.-), encoded by At4g30920. Imported from aragem model, gpr from Uniprot

MetaCyc:glutathione degradation
- H2O, water + Cys-Gly + 0.143914 prot_Q8RX72 => Glycine + Cysteine in the chloroplast. L-cysteinylglycine dipeptidase (EC 3.4.11.1, 3.4.11.2, 3.4.11.23, 3.4.13.-), encoded by At4g30910. Imported from aragem model, gpr from Uniprot
- H2O, water + Cys-Gly + 0.143954 prot_Q944P7 => Glycine + Cysteine in the chloroplast. L-cysteinylglycine dipeptidase (EC 3.4.11.1, 3.4.11.2, 3.4.11.23, 3.4.13.-), encoded by At4g30920. Imported from aragem model, gpr from Uniprot

MetaCyc:pyrimidine nucleobases salvage I
- Diphosphate, Pyrophosphate + Uridine 5-phosphate + 1.46607 prot_Q9M336 => 5-Phosphoribosyl 1-pyrophosphate + Uracil in the chloroplast. UMP:diphosphate phospho-alpha-D-ribosyltransferase (EC 2.4.2.9), encoded by At3g53900.
- 5-Phosphoribosyl 1-pyrophosphate + Uracil + 1.46607 prot_Q9M336 => Diphosphate, Pyrophosphate + Uridine 5-phosphate in the chloroplast. UMP:diphosphate phospho-alpha-D-ribosyltransferase (reversible) (EC 2.4.2.9), encoded by At3g53900.

MetaCyc:L-leucine degradation I
- alpha-Ketoglutarate, 2-Oxoglutarate + L-Leucine + 0.086095 prot_G00873 => Glutamate + 4-Methyl-2-oxopentanoate in the chloroplast. L-Leucine:2-oxoglutarate aminotransferase (EC 2.6.1.42), encoded by ATBay_0_3G45600.
- Glutamate + 4-Methyl-2-oxopentanoate + 0.148821 prot_G00873 => alpha-Ketoglutarate, 2-Oxoglutarate + L-Leucine in the chloroplast. L-Leucine:2-oxoglutarate aminotransferase (reversible) (EC 2.6.1.42), encoded by ATBay_0_3G45600.

MetaCyc:adenosine deoxyribonucleotides de novo biosynthesis I
- Adenosine 5-triphosphate + dADP + 0.00284732 prot_G01549 => Adenosine 5-diphosphate + dATP in the chloroplast. ATP:dADP phosphotransferase (EC 2.7.4.6), encoded by ATBay_0_5G61880.

MetaCyc:photosynthesis light reactions I (plastocyanin)
- NADP+ + H+, proton + 2 Reduced ferredoxin + 0.0159694 prot_G00294 + 0.0156477 prot_G01257 => NADPH + 2 Oxidized ferredoxin in the chloroplast. Ferredoxin:NADP+ oxidoreductase (EC 1.18.1.2), encoded by ATBay_0_1G28700 and ATBay_0_5G64800.
- NADPH + 2 Oxidized ferredoxin + 0.127756 prot_G00294 + 0.125181 prot_G01257 => NADP+ + H+, proton + 2 Reduced ferredoxin in the chloroplast. Ferredoxin:NADP+ oxidoreductase (reversible) (EC 1.18.1.2), encoded by ATBay_0_1G28700 and ATBay_0_5G64800.

MetaCyc:L-valine degradation I
- alpha-Ketoglutarate, 2-Oxoglutarate + L-Valine + 0.0846951 prot_G00873 => Glutamate + 3-Methyl-2-oxobutanoate in the chloroplast. L-Valine:2-oxoglutarate aminotransferase (EC 2.6.1.42), encoded by ATBay_0_3G45600.
- Glutamate + 3-Methyl-2-oxobutanoate + 0.0598707 prot_G00873 => alpha-Ketoglutarate, 2-Oxoglutarate + L-Valine in the chloroplast. L-Valine:2-oxoglutarate aminotransferase (reversible) (EC 2.6.1.42), encoded by ATBay_0_3G45600.

MetaCyc:guanosine nucleotides degradation I
- H2O, water + GMP + 0.447825 prot_standard => Orthophosphate + 2 H+, proton + Guanosine in the chloroplast. guanosine 5'-monophosphate phosphohydrolase (EC 3.1.3.5), no gene assigned. Evidence and GPR from Uniprot or BRENDA

MetaCyc:guanosine nucleotides degradation II
- H2O, water + GMP + 0.447825 prot_standard => Orthophosphate + 2 H+, proton + Guanosine in the chloroplast. guanosine 5'-monophosphate phosphohydrolase (EC 3.1.3.5), no gene assigned. Evidence and GPR from Uniprot or BRENDA

MetaCyc:guanine and guanosine salvage III
- Adenosine 5-triphosphate + H+, proton + Guanosine + 0.447825 prot_standard => Adenosine 5-diphosphate + GMP in the chloroplast. ATP:guanosine 5'-phosphotransferase (EC 2.7.1.73), no gene assigned. Evidence and GPR from Uniprot or BRENDA

Fatty acid metabolism
- [FA0705] CoA 3:1;O2 [Malonyl-Coenzyme A] + holo-[acyl-carrier-protein] + 0.00561551 prot_G00463 => Malonyl-acyl-carrier-protein + CoA in the chloroplast. malonyl-CoA:[acyl-carrier-protein] S-malonyltransferase (EC 2.3.1.39, 2.3.1.85, 2.3.1.86, 2.3.1.-), encoded by ATBay_0_2G29540.
- Malonyl-acyl-carrier-protein + CoA + 0.00561551 prot_G00463 => [FA0705] CoA 3:1;O2 [Malonyl-Coenzyme A] + holo-[acyl-carrier-protein] in the chloroplast. malonyl-CoA:[acyl-carrier-protein] S-malonyltransferase (reversible) (EC 2.3.1.39, 2.3.1.85, 2.3.1.86, 2.3.1.-), encoded by ATBay_0_2G29540.

MetaCyc:pyrimidine ribonucleosides salvage II
- H2O, water + H+, proton + Cytidine + 0.447825 prot_standard => Uridine + Ammonia in the chloroplast. cytidine aminohydrolase (EC 3.5.4.5), no gene assigned. Evidence and GPR from Uniprot or BRENDA

MetaCyc:monoterpene biosynthesis
- Geranyl_diphosphate + 0.447825 prot_standard => Diphosphate, Pyrophosphate + (S)-Limonene in the chloroplast. geranyl-diphosphate diphosphate-lyase [cyclizing; (4S)-limonene-forming] (EC 4.2.3.16), no gene assigned. Imported from aragem model, gpr from Uniprot

Monoterpenoid biosynthesis
- Geranyl_diphosphate + 0.447825 prot_standard => Diphosphate, Pyrophosphate + (S)-Limonene in the chloroplast. geranyl-diphosphate diphosphate-lyase [cyclizing; (4S)-limonene-forming] (EC 4.2.3.16), no gene assigned. Imported from aragem model, gpr from Uniprot
- H2O, water + Geranyl_diphosphate + 2.74813e+06 prot_Q84UV0 => Diphosphate, Pyrophosphate + (+)-Linalool in the chloroplast. geranyl-diphosphate diphosphate-lyase [(3S)-linalool-forming] (EC 4.2.3.25), encoded by At1g61680. Evidence and GPR from Uniprot or BRENDA

MetaCyc:ent-kaurene biosynthesis I
- 3 H+, proton + Geranylgeranyl_diphosphate + 28.708 prot_Q38802 => ent-Copalyl diphosphate in the chloroplast. ent-copalyl-diphosphate lyase (EC 5.5.1.13), encoded by At4g02780. Imported from aragem model, gpr from Uniprot
- ent-Copalyl diphosphate + 1140.23 prot_Q9SAK2 => Diphosphate, Pyrophosphate + 3 H+, proton + ent-Kaurene in the chloroplast. ent-copalyl-diphosphate diphosphate-lyase (EC 4.2.3.19), encoded by At1g79460. Imported from aragem model, gpr from Uniprot

MetaCyc:pyrimidine deoxyribonucleosides salvage
- H2O, water + H+, proton + Deoxycytidine + 0.447825 prot_standard => Deoxyuridine + Ammonia in the chloroplast. deoxycytidine aminohydrolase (EC 3.5.4.5), no gene assigned. Evidence and GPR from Uniprot or BRENDA
- Adenosine 5-triphosphate + H+, proton + Deoxyuridine + 0.447825 prot_standard => Adenosine 5-diphosphate + dUMP in the chloroplast. ATP:deoxyuridine 5'-phosphotransferase (EC 2.7.1.145, 2.7.1.21), no gene assigned. Imported from aragem model, gpr from Uniprot

MetaCyc:pyrimidine deoxyribonucleotides dephosphorylation
- H2O, water + H+, proton + dUTP + 0.447825 prot_standard => Diphosphate, Pyrophosphate + dUMP in the chloroplast. dUTP nucleotidohydrolase (EC 3.6.1.23), no gene assigned. Evidence and GPR from Uniprot or BRENDA

MetaCyc:L-isoleucine degradation I
- alpha-Ketoglutarate, 2-Oxoglutarate + H+, proton + L-Isoleucine + 0.0598707 prot_G00873 => Glutamate + (S)-3-Methyl-2-oxopentanoic acid in the chloroplast. L-Isoleucine:2-oxoglutarate aminotransferase (EC 2.6.1.42), encoded by ATBay_0_3G45600.
- Glutamate + (S)-3-Methyl-2-oxopentanoic acid + 0.0598707 prot_G00873 => alpha-Ketoglutarate, 2-Oxoglutarate + H+, proton + L-Isoleucine in the chloroplast. L-Isoleucine:2-oxoglutarate aminotransferase (reversible) (EC 2.6.1.42), encoded by ATBay_0_3G45600.

MetaCyc:plastoquinol-9 biosynthesis I
- O2, oxygen + 3-(4-Hydroxyphenyl)pyruvate + 7.53333 prot_P93836 => Homogentisate + CO2, carbon dioxide in the chloroplast. 4-hydroxyphenylpyruvate:oxygen oxidoreductase (hydroxylating,decarboxylating); 1.13.11.27, encoded by At1g06570.

MetaCyc:methylglyoxal degradation I
- (R)-S-Lactoylglutathione + 0.153322 prot_Q8W593 => Glutathione + H+, proton + Methylglyoxal in the chloroplast. (R)-S-Lactoylglutathione methylglyoxal-lyase (isomerizing) (EC 4.4.1.5), encoded by At1g67280.
- Glutathione + H+, proton + Methylglyoxal + 0.00597787 prot_Q8W593 => (R)-S-Lactoylglutathione in the chloroplast. (R)-S-Lactoylglutathione methylglyoxal-lyase (isomerizing) (reversible) (EC 4.4.1.5), encoded by At1g67280.

MetaCyc:methylglyoxal degradation VIII
- (R)-S-Lactoylglutathione + 0.153322 prot_Q8W593 => Glutathione + H+, proton + Methylglyoxal in the chloroplast. (R)-S-Lactoylglutathione methylglyoxal-lyase (isomerizing) (EC 4.4.1.5), encoded by At1g67280.
- Glutathione + H+, proton + Methylglyoxal + 0.00597787 prot_Q8W593 => (R)-S-Lactoylglutathione in the chloroplast. (R)-S-Lactoylglutathione methylglyoxal-lyase (isomerizing) (reversible) (EC 4.4.1.5), encoded by At1g67280.

MetaCyc:glycine betaine biosynthesis III (plants)
- H2O, water + Betaine aldehyde + NAD+ + 4.5 prot_Q9S795 => NADH + 2 H+, proton + Betaine in the chloroplast. p-cumic alcohol:NAD+ oxidoreductase (EC 1.2.1.8), encoded by At1g74920. Imported from aragem model, gpr from Uniprot
- NADH + 2 H+, proton + Betaine + 3.55765 prot_Q9S795 => H2O, water + Betaine aldehyde + NAD+ in the chloroplast. p-cumic alcohol:NAD+ oxidoreductase (reversible) (EC 1.2.1.8), encoded by At1g74920. Imported from aragem model, gpr from Uniprot

MetaCyc:UDP-N-acetyl-D-glucosamine biosynthesis II
- alpha-D-Glucose 6-phosphate + 0.00466817 prot_G01142 => D-Fructose 6-phosphate in the chloroplast. alpha-D-Glucose 6-phosphate ketol-isomerase (EC 5.3.1.9), encoded by ATBay_0_4G31590.
- D-Fructose 6-phosphate + 0.0239154 prot_G01142 => alpha-D-Glucose 6-phosphate in the chloroplast. alpha-D-Glucose 6-phosphate ketol-isomerase (reversible) (EC 5.3.1.9), encoded by ATBay_0_4G31590.

MetaCyc:sucrose degradation III (sucrose invertase)
- alpha-D-Glucose 6-phosphate + 0.00466817 prot_G01142 => D-Fructose 6-phosphate in the chloroplast. alpha-D-Glucose 6-phosphate ketol-isomerase (EC 5.3.1.9), encoded by ATBay_0_4G31590.
- D-Fructose 6-phosphate + 0.0239154 prot_G01142 => alpha-D-Glucose 6-phosphate in the chloroplast. alpha-D-Glucose 6-phosphate ketol-isomerase (reversible) (EC 5.3.1.9), encoded by ATBay_0_4G31590.

Tryptophan metabolism
- [FA0705] CoA 2:0 [Acetyl coenzyme A] + Serotonin + 0.234352 prot_Q9C666 => N-Acetylserotonin + CoA in the chloroplast. acetyl-CoA:aralkylamine N-acetyltransferase (EC 2.3.1.87), encoded by At1g26220. Imported from aragem model, gpr from Uniprot
- [FA0705] CoA 2:0 [Acetyl coenzyme A] + Serotonin + 0.307261 prot_Q7X9V3 => N-Acetylserotonin + CoA in the chloroplast. acetyl-CoA:aralkylamine N-acetyltransferase (EC 2.3.1.87), encoded by At1g32070. Imported from aragem model, gpr from Uniprot

MetaCyc:gallate biosynthesis
- 3-Dehydroquinate + 0.0491855 prot_G00858 => H2O, water + 3-Dehydroshikimate in the chloroplast. 3-dehydroquinate hydro-lyase (EC 4.2.1.10), encoded by ATBay_0_3G15610.
- H2O, water + 3-Dehydroshikimate + 0.0491855 prot_G00858 => 3-Dehydroquinate in the chloroplast. 3-dehydroquinate hydro-lyase (reversible) (EC 4.2.1.10), encoded by ATBay_0_3G15610.

MetaCyc:L-proline biosynthesis I (from L-glutamate)
- L-glutamic => H2O, water + H+, proton + (S)-1-pyrroline-5-carboxylate in the chloroplast. (spontaneous), no gene assigned.
- H2O, water + H+, proton + (S)-1-pyrroline-5-carboxylate => L-glutamic in the chloroplast. (spontaneous) (reversible), no gene assigned.

MetaCyc:L-proline degradation I
- L-glutamic => H2O, water + H+, proton + (S)-1-pyrroline-5-carboxylate in the chloroplast. (spontaneous), no gene assigned.
- H2O, water + H+, proton + (S)-1-pyrroline-5-carboxylate => L-glutamic in the chloroplast. (spontaneous) (reversible), no gene assigned.

MetaCyc:hydroxymethylpyrimidine salvage
- Adenosine 5-triphosphate + H+, proton + 4-Amino-5-hydroxymethyl-2-methylpyrimidine + 344.525 prot_Q5M731 => Adenosine 5-diphosphate + 4-Amino-2-methyl-5-(phosphooxymethyl)pyrimidine in the chloroplast. ATP:4-amino-5-hydroxymethyl-2-methylpyrimidine 5-phosphotransferase (EC 2.7.1.49), encoded by At1g22940. Imported from aragem model, gpr from Uniprot
- Adenosine 5-triphosphate + 4-Amino-2-methyl-5-(phosphooxymethyl)pyrimidine + 0.447825 prot_standard => Adenosine 5-diphosphate + 2 H+, proton + 4-Amino-5-hydroxymethyl-2-methylpyrimidine diphosphate in the chloroplast. ATP:4-amino-2-methyl-5-phosphomethylpyrimidine phosphotransferase (EC 2.7.4.7), no gene assigned. Imported from aragem model, gpr from Uniprot

MetaCyc:cyanide degradation
- Cysteine + Hydrogen cyanide + 0.447825 prot_standard => H+, proton + 3-Cyano-L-alanine + Hydrosulfide in the chloroplast. L-cysteine hydrogen-sulfide-lyase (adding HCN) (EC 4.4.1.9), no gene assigned. Evidence and GPR from Uniprot or BRENDA
- H+, proton + 3-Cyano-L-alanine + Hydrosulfide + 0.447825 prot_standard => Cysteine + Hydrogen cyanide in the chloroplast. L-cysteine hydrogen-sulfide-lyase (adding HCN) (reversible) (EC 4.4.1.9), no gene assigned. Evidence and GPR from Uniprot or BRENDA

MetaCyc:seleno-amino acid biosynthesis (plants)
- O-Acetyl-L-serine + Hydrogen selenide + 0.0413889 prot_G00441 => Acetate + H+, proton + L-Selenocysteine in the chloroplast. O3-Acetyl-L-serine acetate-lyase (adding hydrogen sulfide) (EC 2.5.1.47), encoded by ATBay_0_2G43060.
- H2O, water + L-Selenocystathionine + 0.101879 prot_P53780 => Pyruvate + Selenohomocysteine + Ammonia in the chloroplast. selenocystathionine L-homocysteine-lyase (deaminating) (EC 4.4.1.13), encoded by At3g57050.

MetaCyc:phytochromobilin biosynthesis
- 3 O2, oxygen + Heme + 8 H+, proton + 6 Reduced ferredoxin + 0.447825 prot_standard => 3 H2O, water + 6 Oxidized ferredoxin + CO + Biliverdin + Fe2+ in the chloroplast. protoheme,reduced ferredoxin:oxygen oxidoreductase (alpha-methene-oxidizing, hydroxylating) (EC 1.14.15.20), no gene assigned. Imported from aragem model, gpr from Uniprot
- 4 H+, proton + 2 Reduced ferredoxin + Biliverdin + 0.639659 prot_Q9SR43 => 2 Oxidized ferredoxin + (3Z)-Phytochromobilin in the chloroplast. (3Z)-phytochromobilin:ferredoxin oxidoreductase (EC 1.3.7.4), encoded by At3g09150. Evidence and GPR from Uniprot or BRENDA

MetaCyc:beta-carotene biosynthesis
- Lycopene + 0.447825 prot_standard => gamma-carotene in the chloroplast. carotenoid beta-end group lyase (decyclizing) (EC 5.5.1.19), no gene assigned.
- gamma-carotene + 0.447825 prot_standard => beta-Carotene in the chloroplast. carotenoid beta-end group lyase (decyclizing) (EC 5.5.1.19), no gene assigned.

MetaCyc:violaxanthin, antheraxanthin and zeaxanthin interconversion
- O2, oxygen + 2 H+, proton + 2 Reduced ferredoxin + Zeaxanthin + 1.8113 prot_G01311 => H2O, water + 2 Oxidized ferredoxin + Antheraxanthin in the chloroplast. zeaxanthin,NADH:oxygen oxidoreductase (EC 1.14.15.21), encoded by ATBay_0_5G65660.
- O2, oxygen + 2 H+, proton + 2 Reduced ferredoxin + Antheraxanthin + 1.53414 prot_G01311 => H2O, water + 2 Oxidized ferredoxin + Violaxanthin in the chloroplast. zeaxanthin,NADH:oxygen oxidoreductase (EC 1.14.15.21), encoded by ATBay_0_5G65660.

MetaCyc:abscisic acid biosynthesis
- O2, oxygen + 9'-cis-Neoxanthin + 0.677091 prot_G00887 => Xanthoxin + C25-Allenic-apo-aldehyde in the chloroplast. 9'-cis-Neoxanthin:9-cis-epoxycarotenoid dioxygenase (EC 1.13.11.51), encoded by ATBay_0_3G23570.
- Xanthoxin + C25-Allenic-apo-aldehyde + 0.447589 prot_G00887 => O2, oxygen + 9'-cis-Neoxanthin in the chloroplast. 9'-cis-Neoxanthin:9-cis-epoxycarotenoid dioxygenase (reversible) (EC 1.13.11.51), encoded by ATBay_0_3G23570.

MetaCyc:alpha-carotene biosynthesis
- Lycopene + 0.98499 prot_G01295 => delta-Carotene in the chloroplast. carotenoid psi-end group lyase (decyclizing); 5.5.1.18, encoded by ATBay_0_5G55650.
- delta-Carotene + 0.447825 prot_standard => alpha-Carotene in the chloroplast. carotenoid beta-end group lyase (decyclizing); 5.5.1.19, no gene assigned.

MetaCyc:lutein biosynthesis
- delta-Carotene + 0.447825 prot_standard => alpha-Carotene in the chloroplast. carotenoid beta-end group lyase (decyclizing); 5.5.1.19, no gene assigned.

MetaCyc:1D-myo-inositol hexakisphosphate biosynthesis III (Spirodela polyrrhiza)
- Adenosine 5-triphosphate + H+, proton + myo-Inositol + 0.447825 prot_standard => Adenosine 5-diphosphate + 1D-myo-Inositol 3-phosphate in the chloroplast. ATP:1D-myo-inositol 3-phosphotransferase; (EC 2.7.1.64), no gene assigned. Evidence and GPR from Uniprot or BRENDA
- D-Glucose 6-phosphate + 0.447825 prot_standard => 1D-myo-Inositol 3-phosphate in the chloroplast. 1D-myo-inositol-3-phosphate lyase (isomerizing) (EC 5.5.1.4), no gene assigned.

Carotenoid biosynthesis
- 7,9,7',9'-tetracis-Lycopene + 8.28144 prot_Q9M9Y8 => Lycopene in the chloroplast. 7,9,7',9'-tetracis-lycopene cis-trans-isomerase (EC 5.2.1.13), encoded by At1g06820. Imported from aragem model, gpr from Uniprot

MetaCyc:hexaprenyl diphosphate biosynthesis
- 3 H+, proton + 3 [PR0101] Isopentenyl_diphosphate + [PR010301] trans_trans-Farnesyl_diphosphate + 0.447825 prot_standard => 3 Diphosphate, Pyrophosphate + all-trans-Hexaprenyl diphosphate in the chloroplast. (2E,6E)-farnesyl-diphosphate:isopentenyl-diphosphate farnesyltranstransferase (adding 3 isopentenyl units) (EC 2.5.1.83), no gene assigned. Evidence and GPR from Uniprot or BRENDA

MetaCyc:heptaprenyl diphosphate biosynthesis
- 3 H+, proton + 4 [PR0101] Isopentenyl_diphosphate + [PR010301] trans_trans-Farnesyl_diphosphate + 0.447825 prot_standard => 4 Diphosphate, Pyrophosphate + all-trans-Heptaprenyl diphosphate in the chloroplast. (2E,6E)-farnesyl-diphosphate:isopentenyl-diphosphate farnesyltranstransferase (adding 4 isopentenyl units) (EC 2.5.1.30), no gene assigned. Evidence and GPR from Uniprot or BRENDA

MetaCyc:octaprenyl diphosphate biosynthesis
- 3 H+, proton + 5 [PR0101] Isopentenyl_diphosphate + [PR010301] trans_trans-Farnesyl_diphosphate + 0.447825 prot_standard => 5 Diphosphate, Pyrophosphate + all-trans-Octaprenyl diphosphate in the chloroplast. (2E,6E)-farnesyl-diphosphate:isopentenyl-diphosphate farnesyltranstransferase (adding 5 isopentenyl units) (EC 2.5.1.90), no gene assigned. Evidence and GPR from Uniprot or BRENDA

MetaCyc:nonaprenyl diphosphate biosynthesis I
- 3 H+, proton + 7 [PR0101] Isopentenyl_diphosphate + Geranyl_diphosphate + 0.447825 prot_standard => 7 Diphosphate, Pyrophosphate + all-trans-Nonaprenyl diphosphate in the chloroplast. geranyl-diphosphate:isopentenyl-diphosphate transtransferase (adding 7 isopentenyl units) (EC 2.5.1.84), no gene assigned. Imported from aragem model, gpr from Uniprot

MetaCyc:nonaprenyl diphosphate biosynthesis II
- 3 H+, proton + 5 [PR0101] Isopentenyl_diphosphate + Geranylgeranyl_diphosphate + 0.430649 prot_Q76FS5 => 5 Diphosphate, Pyrophosphate + all-trans-Nonaprenyl diphosphate in the chloroplast. geranylgeranyl-diphosphate:isopentenyl-diphosphate transtransferase (adding 5 isopentenyl units; 2.5.1.85, encoded by At1g17050.
- 3 H+, proton + 5 [PR0101] Isopentenyl_diphosphate + Geranylgeranyl_diphosphate + 0.4159 prot_Q8S948 => 5 Diphosphate, Pyrophosphate + all-trans-Nonaprenyl diphosphate in the chloroplast. geranylgeranyl-diphosphate:isopentenyl-diphosphate transtransferase (adding 5 isopentenyl units; 2.5.1.85, encoded by At1g78510.

MetaCyc:ascorbate glutathione cycle
- Hydrogen peroxide + 2 Ascorbate + 0.0153213 prot_G00231 => 2 H2O, water + 2 Monodehydroascorbate in the chloroplast. L-ascorbate peroxidase (EC 1.11.1.11), encoded by ATBay_0_1G69890.
- Hydrogen peroxide + 2 Ascorbate + 0.0141479 prot_G00977 => 2 H2O, water + 2 Monodehydroascorbate in the chloroplast. L-ascorbate peroxidase (EC 1.11.1.11), encoded by ATBay_0_4G16090.

MetaCyc:CO2 fixation into oxaloacetate (anaplerotic)
- H+, proton + Bicarbonate + 27.0616 prot_G00714 => H2O, water + CO2, carbon dioxide in the chloroplast. carbonate hydro-lyase (carbon-dioxide-forming) (EC 4.2.1.1), encoded by ATBay_0_3G10580.
- H2O, water + CO2, carbon dioxide + 2.70616 prot_G00714 => H+, proton + Bicarbonate in the chloroplast. carbonate hydro-lyase (carbon-dioxide-forming) (reversible) (EC 4.2.1.1), encoded by ATBay_0_3G10580.

MetaCyc:cyanate degradation
- H+, proton + Bicarbonate + 27.0616 prot_G00714 => H2O, water + CO2, carbon dioxide in the chloroplast. carbonate hydro-lyase (carbon-dioxide-forming) (EC 4.2.1.1), encoded by ATBay_0_3G10580.
- H2O, water + CO2, carbon dioxide + 2.70616 prot_G00714 => H+, proton + Bicarbonate in the chloroplast. carbonate hydro-lyase (carbon-dioxide-forming) (reversible) (EC 4.2.1.1), encoded by ATBay_0_3G10580.

MetaCyc:NADPH repair (eukaryotes)
- Adenosine 5-triphosphate + (6S)-6beta-Hydroxy-1,4,5,6-tetrahydronicotinamide-adenine dinucleotide phosphate + 32.0825 prot_Q94AF2 => NADPH + Adenosine 5-diphosphate + Orthophosphate + H+, proton in the chloroplast. (6S)-6beta-hydroxy-1,4,5,6-tetrahydronicotinamide-adenine-dinucleotide-phosphate hydro-lyase (ATP-hydrolysing; NADPH-forming) (EC 4.2.1.93), encoded by At5g19150. Evidence and GPR from Uniprot or BRENDA

MetaCyc:D-serine degradation
- Dehydroalanine + 0.447825 prot_standard => 2-Iminopropanoate in the chloroplast. R11100 (EC 4.1.99.1, 4.1.99.2, 4.3.1.17, 4.3.3.8), no gene assigned. Evidence and GPR from Uniprot or BRENDA
- H2O, water + 2-Iminopropanoate + 0.447825 prot_standard => Pyruvate + Ammonia in the chloroplast. 2-iminopropanoate aminohydrolase (EC 3.5.99.10, 4.1.99.1, 4.1.99.2, 4.3.1.17), no gene assigned. Evidence and GPR from Uniprot or BRENDA

ADN salvage
- Adenosine 5-triphosphate + D-Ribose + 0.855993 prot_G00249 => Adenosine 5-diphosphate + H+, proton + D-Ribose 5-phosphate in the chloroplast. Ribokinase (EC 2.7.1.15), encoded by ATBay_0_1G26070.

MetaCyc:sulfoquinovosyl diacylglycerol biosynthesis
- UDP-Glucose + H+, proton + Sulfite + 125.778 prot_G01157 => H2O, water + UDP-6-sulfoquinovose in the chloroplast. UDP-sulfoquinovose synthase (EC 3.13.1.1), encoded by ATBay_0_4G40040.

MetaCyc:UDP-alpha-D-galactose biosynthesis
- UDP-Glucose + 0.189371 prot_G00530 => UDP-alpha-D-galactose in the chloroplast. UDPG epimerase (EC 5.1.3.2), encoded by ATBay_0_2G38320.
- UDP-alpha-D-galactose + 0.189371 prot_G00530 => UDP-Glucose in the chloroplast. UDPG epimerase (reversible) (EC 5.1.3.2), encoded by ATBay_0_2G38320.

UDP-galactose synthesis
- UDP-Glucose + 0.189371 prot_G00530 => UDP-alpha-D-galactose in the chloroplast. UDPG epimerase (EC 5.1.3.2), encoded by ATBay_0_2G38320.
- UDP-alpha-D-galactose + 0.189371 prot_G00530 => UDP-Glucose in the chloroplast. UDPG epimerase (reversible) (EC 5.1.3.2), encoded by ATBay_0_2G38320.